Pathway: Valine, leucine and isoleucine degradation - Helicobacter pylori XZ274
KEGG pathway hey00280
Organism: Helicobacter pylori XZ274 (Prokaryotes > Bacteria > Campylobacterota > Helicobacter)
Genes are placed on KEGG's reference pathway by orthology. The organism may not use every step.
Class: Metabolism > Amino acid metabolism

Reactions
- L-Leucine <=> 4-Methyl-2-oxopentanoate. L-Leucine + 2-Oxoglutarate <=> 4-Methyl-2-oxopentanoate + L-Glutamate (R01090, EC 2.6.1.42). Catalysed by branched-chain amino acid aminotransferase: MWE_1655.
- Acetyl-CoA <=> Acetoacetyl-CoA. 2 Acetyl-CoA <=> CoA + Acetoacetyl-CoA (R00238, EC 2.3.1.9). Catalysed by acetyl-CoA C-acetyltransferase: MWE_0816.
- Acetoacetate <=> Acetoacetyl-CoA. Succinyl-CoA + Acetoacetate <=> Succinate + Acetoacetyl-CoA (R00410, EC 2.8.3.5). Catalysed by 3-oxoacid CoA-transferase subunit A: scoA (MWE_0815).
- L-Valine <=> 3-Methyl-2-oxobutanoic acid. L-Valine + 2-Oxoglutarate <=> 3-Methyl-2-oxobutanoic acid + L-Glutamate (R01214, EC 2.6.1.42). Catalysed by branched-chain amino acid aminotransferase: MWE_1655.
- L-Isoleucine <=> (S)-3-Methyl-2-oxopentanoic acid. L-Isoleucine + 2-Oxoglutarate <=> (S)-3-Methyl-2-oxopentanoic acid + L-Glutamate (R02199, EC 2.6.1.42). Catalysed by branched-chain amino acid aminotransferase: MWE_1655.
